# Metabolic pathways - Burkholderia thailandensis USAMRU Malaysia #20 (part 1 of 9)
KEGG pathway bthm01100
Organism: Burkholderia thailandensis USAMRU Malaysia #20 (Prokaryotes > Bacteria > Betaproteobacteria > Burkholderia)
Derived from the reference map by orthology, which does not show that the pathway is active here.
Only part of this genome's gene assignments is listed here.
Class: Pathway map

[Fatty acid biosynthesis, elongation (module M00083, complete in this genome)]
1) Acetyl-[acyl-carrier protein] + Malonyl-[acyl-carrier protein] <=> Acetoacetyl-[acp]. Acetyl-[acyl-carrier protein] + Malonyl-[acyl-carrier protein] <=> Acetoacetyl-[acp] + CO2 + Acyl-carrier protein (R04355, EC 2.3.1.179). Catalysed by 3-oxoacyl-[acyl-carrier-protein] synthase II: fabF (BTRA_1638).
2) Acetoacetyl-[acp] <=> (3R)-3-Hydroxybutanoyl-[acyl-carrier protein]. (3R)-3-Hydroxybutanoyl-[acyl-carrier protein] + NADP+ <=> Acetoacetyl-[acp] + NADPH + H+ (R04533, EC 1.1.1.100). Catalysed by 3-oxoacyl-[acyl-carrier protein] reductase: fabG (BTRA_1636), BTRA_2988, BTRA_3142, BTRA_4140, BTRA_4479, BTRA_5376.
3) (3R)-3-Hydroxybutanoyl-[acyl-carrier protein] <=> But-2-enoyl-[acyl-carrier protein]. (3R)-3-Hydroxybutanoyl-[acyl-carrier protein] <=> But-2-enoyl-[acyl-carrier protein] + H2O (R04428, EC 4.2.1.59). Catalysed by 3-hydroxyacyl-[acyl-carrier-protein] dehydratase: fabZ (BTRA_2003).
4) But-2-enoyl-[acyl-carrier protein] <=> Butyryl-[acp]. Butyryl-[acp] + NAD+ <=> But-2-enoyl-[acyl-carrier protein] + NADH + H+ (R04429, EC 1.3.1.9). Catalysed by enoyl-[acyl-carrier protein] reductase I: fabI (BTRA_1941), fabI (BTRA_3984); enoyl-[acyl-carrier protein] reductase / trans-2-enoyl-CoA reductase (NAD+): BTRA_2621. Alternatively: Butyryl-[acp] + NADP+ <=> But-2-enoyl-[acyl-carrier protein] + NADPH + H+ (R04430, EC 1.3.1.10). Catalysed by enoyl-[acyl-carrier protein] reductase I: fabI.
5) Butyryl-[acp] + Malonyl-[acyl-carrier protein] <=> 3-Oxohexanoyl-[acp]. Butyryl-[acp] + Malonyl-[acyl-carrier protein] <=> 3-Oxohexanoyl-[acp] + CO2 + Acyl-carrier protein (R04952, EC 2.3.1.179). Catalysed by 3-oxoacyl-[acyl-carrier-protein] synthase II: fabF.
6) 3-Oxohexanoyl-[acp] <=> (3R)-3-Hydroxyhexanoyl-[acyl-carrier protein]. (3R)-3-Hydroxyhexanoyl-[acyl-carrier protein] + NADP+ <=> 3-Oxohexanoyl-[acp] + NADPH + H+ (R04953, EC 1.1.1.100). Catalysed by 3-oxoacyl-[acyl-carrier protein] reductase: fabG, BTRA_2988, BTRA_3142, BTRA_4140, BTRA_4479, BTRA_5376.
7) (3R)-3-Hydroxyhexanoyl-[acyl-carrier protein] <=> trans-Hex-2-enoyl-[acp]. (3R)-3-Hydroxyhexanoyl-[acyl-carrier protein] <=> trans-Hex-2-enoyl-[acp] + H2O (R04954, EC 4.2.1.59). Catalysed by 3-hydroxyacyl-[acyl-carrier-protein] dehydratase: fabZ.
8) trans-Hex-2-enoyl-[acp] <=> Hexanoyl-[acp]. Hexanoyl-[acp] + NAD+ <=> trans-Hex-2-enoyl-[acp] + NADH + H+ (R04955, EC 1.3.1.9). Catalysed by enoyl-[acyl-carrier protein] reductase I: fabI; enoyl-[acyl-carrier protein] reductase / trans-2-enoyl-CoA reductase (NAD+): BTRA_2621. Alternatively: Hexanoyl-[acp] + NADP+ <=> trans-Hex-2-enoyl-[acp] + NADPH + H+ (R04956, EC 1.3.1.10). Catalysed by enoyl-[acyl-carrier protein] reductase I: fabI.
9) Hexanoyl-[acp] + Malonyl-[acyl-carrier protein] <=> 3-Oxooctanoyl-[acp]. Hexanoyl-[acp] + Malonyl-[acyl-carrier protein] <=> 3-Oxooctanoyl-[acp] + CO2 + Acyl-carrier protein (R04957, EC 2.3.1.179). Catalysed by 3-oxoacyl-[acyl-carrier-protein] synthase II: fabF.
10) 3-Oxooctanoyl-[acp] <=> (3R)-3-Hydroxyoctanoyl-[acyl-carrier protein]. (3R)-3-Hydroxyoctanoyl-[acyl-carrier protein] + NADP+ <=> 3-Oxooctanoyl-[acp] + NADPH + H+ (R04536, EC 1.1.1.100). Catalysed by 3-oxoacyl-[acyl-carrier protein] reductase: fabG, BTRA_2988, BTRA_3142, BTRA_4140, BTRA_4479, BTRA_5376.
11) (3R)-3-Hydroxyoctanoyl-[acyl-carrier protein] <=> trans-Oct-2-enoyl-[acp]. (3R)-3-Hydroxyoctanoyl-[acyl-carrier protein] <=> trans-Oct-2-enoyl-[acp] + H2O (R04537, EC 4.2.1.59). Catalysed by 3-hydroxyacyl-[acyl-carrier-protein] dehydratase: fabZ.
12) trans-Oct-2-enoyl-[acp] <=> Octanoyl-[acp]. Octanoyl-[acp] + NAD+ <=> trans-Oct-2-enoyl-[acp] + NADH + H+ (R04958, EC 1.3.1.9). Catalysed by enoyl-[acyl-carrier protein] reductase I: fabI; enoyl-[acyl-carrier protein] reductase / trans-2-enoyl-CoA reductase (NAD+): BTRA_2621. Alternatively: Octanoyl-[acp] + NADP+ <=> trans-Oct-2-enoyl-[acp] + NADPH + H+ (R04959, EC 1.3.1.10). Catalysed by enoyl-[acyl-carrier protein] reductase I: fabI.
13) Octanoyl-[acp] + Malonyl-[acyl-carrier protein] <=> 3-Oxodecanoyl-[acp]. Octanoyl-[acp] + Malonyl-[acyl-carrier protein] <=> 3-Oxodecanoyl-[acp] + CO2 + Acyl-carrier protein (R04960, EC 2.3.1.179). Catalysed by 3-oxoacyl-[acyl-carrier-protein] synthase II: fabF.
14) 3-Oxodecanoyl-[acp] <=> (3R)-3-Hydroxydecanoyl-[acyl-carrier protein]. (3R)-3-Hydroxydecanoyl-[acyl-carrier protein] + NADP+ <=> 3-Oxodecanoyl-[acp] + NADPH (R04534, EC 1.1.1.100). Catalysed by 3-oxoacyl-[acyl-carrier protein] reductase: fabG, BTRA_2988, BTRA_3142, BTRA_4140, BTRA_4479, BTRA_5376.
15) (3R)-3-Hydroxydecanoyl-[acyl-carrier protein] <=> trans-Dec-2-enoyl-[acp]. (3R)-3-Hydroxydecanoyl-[acyl-carrier protein] <=> trans-Dec-2-enoyl-[acp] + H2O (R04535, EC 4.2.1.59). Catalysed by 3-hydroxyacyl-[acyl-carrier-protein] dehydratase: fabZ.
16) trans-Dec-2-enoyl-[acp] <=> Decanoyl-[acp]. Decanoyl-[acp] + NAD+ <=> trans-Dec-2-enoyl-[acp] + NADH + H+ (R04961, EC 1.3.1.9). Catalysed by enoyl-[acyl-carrier protein] reductase I: fabI; enoyl-[acyl-carrier protein] reductase / trans-2-enoyl-CoA reductase (NAD+): BTRA_2621. Alternatively: Decanoyl-[acp] + NADP+ <=> trans-Dec-2-enoyl-[acp] + NADPH + H+ (R04962, EC 1.3.1.10). Catalysed by enoyl-[acyl-carrier protein] reductase I: fabI.
17) Decanoyl-[acp] + Malonyl-[acyl-carrier protein] <=> 3-Oxododecanoyl-[acp]. Decanoyl-[acp] + Malonyl-[acyl-carrier protein] <=> 3-Oxododecanoyl-[acp] + CO2 + Acyl-carrier protein (R04963, EC 2.3.1.179). Catalysed by 3-oxoacyl-[acyl-carrier-protein] synthase II: fabF.
18) 3-Oxododecanoyl-[acp] <=> (3R)-3-Hydroxydodecanoyl-[acyl-carrier protein]. (3R)-3-Hydroxydodecanoyl-[acyl-carrier protein] + NADP+ <=> 3-Oxododecanoyl-[acp] + NADPH + H+ (R04964, EC 1.1.1.100). Catalysed by 3-oxoacyl-[acyl-carrier protein] reductase: fabG, BTRA_2988, BTRA_3142, BTRA_4140, BTRA_4479, BTRA_5376.
19) (3R)-3-Hydroxydodecanoyl-[acyl-carrier protein] <=> trans-Dodec-2-enoyl-[acp]. (3R)-3-Hydroxydodecanoyl-[acyl-carrier protein] <=> trans-Dodec-2-enoyl-[acp] + H2O (R04965, EC 4.2.1.59). Catalysed by 3-hydroxyacyl-[acyl-carrier-protein] dehydratase: fabZ.
20) trans-Dodec-2-enoyl-[acp] <=> Dodecanoyl-[acyl-carrier protein]. Dodecanoyl-[acyl-carrier protein] + NAD+ <=> trans-Dodec-2-enoyl-[acp] + NADH + H+ (R04724, EC 1.3.1.9). Catalysed by enoyl-[acyl-carrier protein] reductase I: fabI; enoyl-[acyl-carrier protein] reductase / trans-2-enoyl-CoA reductase (NAD+): BTRA_2621. Alternatively: Dodecanoyl-[acyl-carrier protein] + NADP+ <=> trans-Dodec-2-enoyl-[acp] + NADPH + H+ (R04725, EC 1.3.1.10). Catalysed by enoyl-[acyl-carrier protein] reductase I: fabI.
21) Dodecanoyl-[acyl-carrier protein] + Malonyl-[acyl-carrier protein] <=> 3-Oxotetradecanoyl-[acp]. Dodecanoyl-[acyl-carrier protein] + Malonyl-[acyl-carrier protein] <=> 3-Oxotetradecanoyl-[acp] + CO2 + Acyl-carrier protein (R04726, EC 2.3.1.179). Catalysed by 3-oxoacyl-[acyl-carrier-protein] synthase II: fabF.
22) 3-Oxotetradecanoyl-[acp] <=> (3R)-3-Hydroxytetradecanoyl-[acyl-carrier protein]. (3R)-3-Hydroxytetradecanoyl-[acyl-carrier protein] + NADP+ <=> 3-Oxotetradecanoyl-[acp] + NADPH + H+ (R04566, EC 1.1.1.100). Catalysed by 3-oxoacyl-[acyl-carrier protein] reductase: fabG, BTRA_2988, BTRA_3142, BTRA_4140, BTRA_4479, BTRA_5376.
23) (3R)-3-Hydroxytetradecanoyl-[acyl-carrier protein] <=> trans-Tetradec-2-enoyl-[acp]. (3R)-3-Hydroxytetradecanoyl-[acyl-carrier protein] <=> trans-Tetradec-2-enoyl-[acp] + H2O (R04568, EC 4.2.1.59). Catalysed by 3-hydroxyacyl-[acyl-carrier-protein] dehydratase: fabZ.
24) trans-Tetradec-2-enoyl-[acp] <=> Tetradecanoyl-[acp]. Tetradecanoyl-[acp] + NAD+ <=> trans-Tetradec-2-enoyl-[acp] + NADH + H+ (R04966, EC 1.3.1.9). Catalysed by enoyl-[acyl-carrier protein] reductase I: fabI; enoyl-[acyl-carrier protein] reductase / trans-2-enoyl-CoA reductase (NAD+): BTRA_2621. Alternatively: Tetradecanoyl-[acp] + NADP+ <=> trans-Tetradec-2-enoyl-[acp] + NADPH + H+ (R04967, EC 1.3.1.10). Catalysed by enoyl-[acyl-carrier protein] reductase I: fabI.
25) Tetradecanoyl-[acp] + Malonyl-[acyl-carrier protein] <=> 3-Oxohexadecanoyl-[acp]. Tetradecanoyl-[acp] + Malonyl-[acyl-carrier protein] <=> 3-Oxohexadecanoyl-[acp] + CO2 + Acyl-carrier protein (R04968, EC 2.3.1.179). Catalysed by 3-oxoacyl-[acyl-carrier-protein] synthase II: fabF.
26) 3-Oxohexadecanoyl-[acp] <=> (3R)-3-Hydroxypalmitoyl-[acyl-carrier protein]. (3R)-3-Hydroxypalmitoyl-[acyl-carrier protein] + NADP+ <=> 3-Oxohexadecanoyl-[acp] + NADPH + H+ (R04543, EC 1.1.1.100). Catalysed by 3-oxoacyl-[acyl-carrier protein] reductase: fabG, BTRA_2988, BTRA_3142, BTRA_4140, BTRA_4479, BTRA_5376.
27) (3R)-3-Hydroxypalmitoyl-[acyl-carrier protein] <=> trans-Hexadec-2-enoyl-[acp]. (3R)-3-Hydroxypalmitoyl-[acyl-carrier protein] <=> trans-Hexadec-2-enoyl-[acp] + H2O (R04544, EC 4.2.1.59). Catalysed by 3-hydroxyacyl-[acyl-carrier-protein] dehydratase: fabZ.
28) trans-Hexadec-2-enoyl-[acp] <=> Hexadecanoyl-[acp]. Hexadecanoyl-[acp] + NAD+ <=> trans-Hexadec-2-enoyl-[acp] + NADH + H+ (R04969, EC 1.3.1.9). Catalysed by enoyl-[acyl-carrier protein] reductase I: fabI; enoyl-[acyl-carrier protein] reductase / trans-2-enoyl-CoA reductase (NAD+): BTRA_2621. Alternatively: Hexadecanoyl-[acp] + NADP+ <=> trans-Hexadec-2-enoyl-[acp] + NADPH + H+ (R04970, EC 1.3.1.10). Catalysed by enoyl-[acyl-carrier protein] reductase I: fabI.

[beta-Oxidation (module M00087, complete in this genome)]
1) Palmitoyl-CoA <=> trans-Hexadec-2-enoyl-CoA. Palmitoyl-CoA + FAD <=> trans-Hexadec-2-enoyl-CoA + FADH2 (R01279, EC 1.3.8.7, 1.3.8.8). Catalysed by acyl-CoA dehydrogenase: BTRA_2321, BTRA_2920, BTRA_46, BTRA_5348, BTRA_5362, BTRA_5572; long-chain-acyl-CoA dehydrogenase: acadl (BTRA_483).
2) trans-Hexadec-2-enoyl-CoA <=> (S)-3-Hydroxyhexadecanoyl-CoA. (S)-3-Hydroxyhexadecanoyl-CoA <=> trans-Hexadec-2-enoyl-CoA + H2O (R04738, EC 4.2.1.17). Catalysed by enoyl-CoA hydratase: BTRA_1000; 3-hydroxyacyl-CoA dehydrogenase / enoyl-CoA hydratase / 3-hydroxybutyryl-CoA epimerase: BTRA_481.
3) (S)-3-Hydroxyhexadecanoyl-CoA <=> 3-Oxopalmitoyl-CoA. (S)-3-Hydroxyhexadecanoyl-CoA + NAD+ <=> 3-Oxopalmitoyl-CoA + NADH + H+ (R04737, EC 1.1.1.35). Catalysed by 3-hydroxyacyl-CoA dehydrogenase / enoyl-CoA hydratase / 3-hydroxybutyryl-CoA epimerase: BTRA_481; 3-hydroxyacyl-CoA dehydrogenase: BTRA_12, BTRA_187, BTRA_2103.
4) 3-Oxopalmitoyl-CoA <=> Tetradecanoyl-CoA + Acetyl-CoA. Tetradecanoyl-CoA + Acetyl-CoA <=> CoA + 3-Oxopalmitoyl-CoA (R03991, EC 2.3.1.16). Catalysed by acetyl-CoA acyltransferase: BTRA_2105, BTRA_11.
5) Tetradecanoyl-CoA <=> trans-Tetradec-2-enoyl-CoA. Tetradecanoyl-CoA + FAD <=> trans-Tetradec-2-enoyl-CoA + FADH2 (R03990, EC 1.3.8.7, 1.3.8.8). Catalysed by acyl-CoA dehydrogenase: BTRA_2321, BTRA_2920, BTRA_46, BTRA_5348, BTRA_5362, BTRA_5572; long-chain-acyl-CoA dehydrogenase: acadl.
6) trans-Tetradec-2-enoyl-CoA <=> (S)-3-Hydroxytetradecanoyl-CoA. (S)-3-Hydroxytetradecanoyl-CoA <=> trans-Tetradec-2-enoyl-CoA + H2O (R04740, EC 4.2.1.17). Catalysed by enoyl-CoA hydratase: BTRA_1000; 3-hydroxyacyl-CoA dehydrogenase / enoyl-CoA hydratase / 3-hydroxybutyryl-CoA epimerase: BTRA_481.
7) (S)-3-Hydroxytetradecanoyl-CoA <=> 3-Oxotetradecanoyl-CoA. (S)-3-Hydroxytetradecanoyl-CoA + NAD+ <=> 3-Oxotetradecanoyl-CoA + NADH (R04739, EC 1.1.1.35). Catalysed by 3-hydroxyacyl-CoA dehydrogenase / enoyl-CoA hydratase / 3-hydroxybutyryl-CoA epimerase: BTRA_481; 3-hydroxyacyl-CoA dehydrogenase: BTRA_12, BTRA_187, BTRA_2103.
8) 3-Oxotetradecanoyl-CoA <=> Lauroyl-CoA + Acetyl-CoA. Lauroyl-CoA + Acetyl-CoA <=> CoA + 3-Oxotetradecanoyl-CoA (R03858, EC 2.3.1.16). Catalysed by acetyl-CoA acyltransferase: BTRA_2105, BTRA_11.
9) Lauroyl-CoA <=> 2-trans-Dodecenoyl-CoA. Lauroyl-CoA + FAD <=> 2-trans-Dodecenoyl-CoA + FADH2 (R03857, EC 1.3.8.7, 1.3.8.8). Catalysed by acyl-CoA dehydrogenase: BTRA_2321, BTRA_2920, BTRA_46, BTRA_5348, BTRA_5362, BTRA_5572; long-chain-acyl-CoA dehydrogenase: acadl.
10) 2-trans-Dodecenoyl-CoA <=> (S)-3-Hydroxydodecanoyl-CoA. (S)-3-Hydroxydodecanoyl-CoA <=> 2-trans-Dodecenoyl-CoA + H2O (R04170, EC 4.2.1.17). Catalysed by enoyl-CoA hydratase: BTRA_1000; 3-hydroxyacyl-CoA dehydrogenase / enoyl-CoA hydratase / 3-hydroxybutyryl-CoA epimerase: BTRA_481.
11) (S)-3-Hydroxydodecanoyl-CoA <=> 3-Oxododecanoyl-CoA. (S)-3-Hydroxydodecanoyl-CoA + NAD+ <=> 3-Oxododecanoyl-CoA + NADH + H+ (R04741, EC 1.1.1.35). Catalysed by 3-hydroxyacyl-CoA dehydrogenase / enoyl-CoA hydratase / 3-hydroxybutyryl-CoA epimerase: BTRA_481; 3-hydroxyacyl-CoA dehydrogenase: BTRA_12, BTRA_187, BTRA_2103.
12) 3-Oxododecanoyl-CoA <=> Decanoyl-CoA + Acetyl-CoA. Decanoyl-CoA + Acetyl-CoA <=> CoA + 3-Oxododecanoyl-CoA (R04742, EC 2.3.1.16). Catalysed by acetyl-CoA acyltransferase: BTRA_2105, BTRA_11.
13) Decanoyl-CoA <=> trans-Dec-2-enoyl-CoA. Decanoyl-CoA + FAD <=> trans-Dec-2-enoyl-CoA + FADH2 (R04754, EC 1.3.8.7, 1.3.8.8). Catalysed by acyl-CoA dehydrogenase: BTRA_2321, BTRA_2920, BTRA_46, BTRA_5348, BTRA_5362, BTRA_5572; long-chain-acyl-CoA dehydrogenase: acadl.
14) trans-Dec-2-enoyl-CoA <=> (S)-Hydroxydecanoyl-CoA. (S)-Hydroxydecanoyl-CoA <=> trans-Dec-2-enoyl-CoA + H2O (R04744, EC 4.2.1.17). Catalysed by enoyl-CoA hydratase: BTRA_1000; 3-hydroxyacyl-CoA dehydrogenase / enoyl-CoA hydratase / 3-hydroxybutyryl-CoA epimerase: BTRA_481.
15) (S)-Hydroxydecanoyl-CoA <=> 3-Oxodecanoyl-CoA. (S)-Hydroxydecanoyl-CoA + NAD+ <=> 3-Oxodecanoyl-CoA + NADH + H+ (R04743, EC 1.1.1.35). Catalysed by 3-hydroxyacyl-CoA dehydrogenase: BTRA_12, BTRA_187, BTRA_2103.
16) 3-Oxodecanoyl-CoA <=> Octanoyl-CoA + Acetyl-CoA. Octanoyl-CoA + Acetyl-CoA <=> CoA + 3-Oxodecanoyl-CoA (R03778, EC 2.3.1.16). Catalysed by acetyl-CoA acyltransferase: BTRA_2105, BTRA_11.
17) Octanoyl-CoA <=> trans-Oct-2-enoyl-CoA. Octanoyl-CoA + FAD <=> trans-Oct-2-enoyl-CoA + FADH2 (R03777, EC 1.3.8.7, 1.3.8.8). Catalysed by acyl-CoA dehydrogenase: BTRA_2321, BTRA_2920, BTRA_46, BTRA_5348, BTRA_5362, BTRA_5572; long-chain-acyl-CoA dehydrogenase: acadl.
18) trans-Oct-2-enoyl-CoA <=> (S)-3-Hydroxyoctanoyl-CoA. (S)-3-Hydroxyoctanoyl-CoA <=> trans-Oct-2-enoyl-CoA + H2O (R04746, EC 4.2.1.17). Catalysed by enoyl-CoA hydratase: BTRA_1000; 3-hydroxyacyl-CoA dehydrogenase / enoyl-CoA hydratase / 3-hydroxybutyryl-CoA epimerase: BTRA_481.
19) (S)-3-Hydroxyoctanoyl-CoA <=> 3-Oxooctanoyl-CoA. (S)-3-Hydroxyoctanoyl-CoA + NAD+ <=> 3-Oxooctanoyl-CoA + NADH + H+ (R04745, EC 1.1.1.35). Catalysed by 3-hydroxyacyl-CoA dehydrogenase / enoyl-CoA hydratase / 3-hydroxybutyryl-CoA epimerase: BTRA_481; 3-hydroxyacyl-CoA dehydrogenase: BTRA_12, BTRA_187, BTRA_2103.
20) 3-Oxooctanoyl-CoA <=> Hexanoyl-CoA + Acetyl-CoA. Hexanoyl-CoA + Acetyl-CoA <=> CoA + 3-Oxooctanoyl-CoA (R04747, EC 2.3.1.16). Catalysed by acetyl-CoA acyltransferase: BTRA_2105, BTRA_11.
21) Hexanoyl-CoA <=> trans-Hex-2-enoyl-CoA. Hexanoyl-CoA + FAD <=> trans-Hex-2-enoyl-CoA + FADH2 (R04751, EC 1.3.8.7, 1.3.8.8). Catalysed by acyl-CoA dehydrogenase: BTRA_2321, BTRA_2920, BTRA_46, BTRA_5348, BTRA_5362, BTRA_5572; long-chain-acyl-CoA dehydrogenase: acadl.
22) trans-Hex-2-enoyl-CoA <=> (S)-Hydroxyhexanoyl-CoA. (S)-Hydroxyhexanoyl-CoA <=> trans-Hex-2-enoyl-CoA + H2O (R04749, EC 4.2.1.17). Catalysed by enoyl-CoA hydratase: BTRA_1000; 3-hydroxyacyl-CoA dehydrogenase / enoyl-CoA hydratase / 3-hydroxybutyryl-CoA epimerase: BTRA_481.
23) (S)-Hydroxyhexanoyl-CoA <=> 3-Oxohexanoyl-CoA. (S)-Hydroxyhexanoyl-CoA + NAD+ <=> 3-Oxohexanoyl-CoA + NADH + H+ (R04748, EC 1.1.1.35). Catalysed by 3-hydroxyacyl-CoA dehydrogenase / enoyl-CoA hydratase / 3-hydroxybutyryl-CoA epimerase: BTRA_481; 3-hydroxyacyl-CoA dehydrogenase: BTRA_12, BTRA_187, BTRA_2103.
24) 3-Oxohexanoyl-CoA <=> Butanoyl-CoA + Acetyl-CoA. Acetyl-CoA + Butanoyl-CoA <=> CoA + 3-Oxohexanoyl-CoA (R01177, EC 2.3.1.16, 2.3.1.9). Catalysed by acetyl-CoA C-acetyltransferase: BTRA_2105, BTRA_2214, BTRA_2219, BTRA_235, BTRA_482; acetyl-CoA acyltransferase: BTRA_2105, BTRA_11.
25) Butanoyl-CoA <=> Crotonoyl-CoA. Butanoyl-CoA + FAD <=> FADH2 + Crotonoyl-CoA (R01175, EC 1.3.8.7). Catalysed by acyl-CoA dehydrogenase: BTRA_2321, BTRA_2920, BTRA_46, BTRA_5348, BTRA_5362, BTRA_5572.
26) Crotonoyl-CoA <=> (S)-3-Hydroxybutanoyl-CoA. (S)-3-Hydroxybutanoyl-CoA <=> Crotonoyl-CoA + H2O (R03026, EC 4.2.1.17). Catalysed by enoyl-CoA hydratase: BTRA_1000; 3-hydroxyacyl-CoA dehydrogenase / enoyl-CoA hydratase / 3-hydroxybutyryl-CoA epimerase: BTRA_481.
27) (S)-3-Hydroxybutanoyl-CoA <=> Acetoacetyl-CoA. (S)-3-Hydroxybutanoyl-CoA + NAD+ <=> Acetoacetyl-CoA + NADH + H+ (R01975, EC 1.1.1.35). Catalysed by 3-hydroxyacyl-CoA dehydrogenase / enoyl-CoA hydratase / 3-hydroxybutyryl-CoA epimerase: BTRA_481; 3-hydroxyacyl-CoA dehydrogenase: BTRA_12, BTRA_187, BTRA_2103.
28) Acetoacetyl-CoA <=> Acetyl-CoA. 2 Acetyl-CoA <=> CoA + Acetoacetyl-CoA (R00238, EC 2.3.1.16, 2.3.1.9). Catalysed by acetyl-CoA C-acetyltransferase: BTRA_2105, BTRA_2214, BTRA_2219, BTRA_235, BTRA_482; acetyl-CoA acyltransferase: BTRA_2105, BTRA_11.

[Tetrahydrofolate biosynthesis, GTP => THF (module M00126, complete in this genome)]
1) GTP <=> Formamidopyrimidine nucleoside triphosphate. GTP + H2O <=> Formamidopyrimidine nucleoside triphosphate (R00428, EC 3.5.4.16). Catalysed by GTP cyclohydrolase IA: folE (BTRA_5094); GTP cyclohydrolase IB: folE2 (BTRA_5671).
2) Formamidopyrimidine nucleoside triphosphate <=> 2,5-Diaminopyrimidine nucleoside triphosphate. Formamidopyrimidine nucleoside triphosphate + H2O <=> 2,5-Diaminopyrimidine nucleoside triphosphate + Formate (R05046, EC 3.5.4.16). Catalysed by GTP cyclohydrolase IA: folE; GTP cyclohydrolase IB: folE2.
3) 2,5-Diaminopyrimidine nucleoside triphosphate <=> 2,5-Diamino-6-(5'-triphosphoryl-3',4'-trihydroxy-2'-oxopentyl)-amino-4-oxopyrimidine (R05048, EC 3.5.4.16). Catalysed by GTP cyclohydrolase IA: folE; GTP cyclohydrolase IB: folE2.
4) 2,5-Diamino-6-(5'-triphosphoryl-3',4'-trihydroxy-2'-oxopentyl)-amino-4-oxopyrimidine <=> 7,8-Dihydroneopterin 3'-triphosphate. 7,8-Dihydroneopterin 3'-triphosphate + H2O <=> 2,5-Diamino-6-(5'-triphosphoryl-3',4'-trihydroxy-2'-oxopentyl)-amino-4-oxopyrimidine (R04639, EC 3.5.4.16). Catalysed by GTP cyclohydrolase IA: folE; GTP cyclohydrolase IB: folE2.
5) 7,8-Dihydroneopterin 3'-triphosphate <=> Dihydroneopterin phosphate. 7,8-Dihydroneopterin 3'-triphosphate + H2O <=> Dihydroneopterin phosphate + Diphosphate (R04638, EC 3.6.1.67). Catalysed by dihydroneopterin triphosphate diphosphatase: BTRA_16.
6) Dihydroneopterin phosphate <=> 7,8-Dihydroneopterin. Reaction R04621.
- Alternative to steps 5-6: 7,8-Dihydroneopterin 3'-triphosphate <=> 7,8-Dihydroneopterin. 7,8-Dihydroneopterin 3'-triphosphate + 3 H2O <=> 7,8-Dihydroneopterin + 3 Orthophosphate (R04620, EC 3.1.3.1). Catalysed by alkaline phosphatase: BTRA_246, BTRA_247.
7) 7,8-Dihydroneopterin <=> 6-(Hydroxymethyl)-7,8-dihydropterin. 7,8-Dihydroneopterin <=> Glycolaldehyde + 6-(Hydroxymethyl)-7,8-dihydropterin (R03504, EC 4.1.2.25). Catalysed by 7,8-dihydroneopterin aldolase/epimerase/oxygenase: BTRA_285, BTRA_3789.
8) 6-(Hydroxymethyl)-7,8-dihydropterin <=> 6-Hydroxymethyl-7,8-dihydropterin diphosphate. ATP + 6-(Hydroxymethyl)-7,8-dihydropterin <=> AMP + 6-Hydroxymethyl-7,8-dihydropterin diphosphate (R03503, EC 2.7.6.3). Catalysed by 2-amino-4-hydroxy-6-hydroxymethyldihydropteridine diphosphokinase: folK (BTRA_1212).
9) From the product of step 7: 6-(Hydroxymethyl)-7,8-dihydropterin <=> Dihydropteroate. 6-(Hydroxymethyl)-7,8-dihydropterin + 4-Aminobenzoate <=> Dihydropteroate + H2O (R03066, EC 2.5.1.15). Catalysed by dihydropteroate synthase: folP (BTRA_2781).
10) From the product of step 8: 6-Hydroxymethyl-7,8-dihydropterin diphosphate <=> Dihydropteroate. 6-Hydroxymethyl-7,8-dihydropterin diphosphate + 4-Aminobenzoate <=> Diphosphate + Dihydropteroate (R03067, EC 2.5.1.15). Catalysed by dihydropteroate synthase: folP.
11) Dihydropteroate <=> Dihydrofolate. ATP + Dihydropteroate + L-Glutamate <=> ADP + Orthophosphate + Dihydrofolate (R02237, EC 6.3.2.12, 6.3.2.17). Catalysed by dihydrofolate synthase / folylpolyglutamate synthase: folC (BTRA_3471).
12) Dihydrofolate <=> Tetrahydrofolate. Tetrahydrofolate + NAD+ <=> Dihydrofolate + NADH + H+ (R00936, EC 1.5.1.3). Catalysed by dihydrofolate reductase: BTRA_1593. Alternatively: Tetrahydrofolate + NADP+ <=> Dihydrofolate + NADPH + H+ (R00939, EC 1.5.1.3). Catalysed by dihydrofolate reductase: BTRA_1593.

[Citrate cycle (TCA cycle, Krebs cycle) (module M00009, complete in this genome)]
1) Acetyl-CoA + Oxaloacetate <=> Citrate. Citrate + CoA <=> Acetyl-CoA + H2O + Oxaloacetate (R00351, EC 2.3.3.1, 2.3.3.5). Catalysed by citrate synthase: BTRA_3263, gltA (BTRA_5719); 2-methylcitrate synthase: BTRA_4865.
2) Citrate <=> Isocitrate. Citrate <=> cis-Aconitate + H2O (R01325, EC 4.2.1.3). Catalysed by aconitate hydratase A / 2-methylisocitrate dehydratase: acnA (BTRA_5708). Then: Isocitrate <=> cis-Aconitate + H2O (R01900, EC 4.2.1.3). Catalysed by aconitate hydratase A / 2-methylisocitrate dehydratase: acnA. Alternatively: Citrate <=> Isocitrate (R01324, EC 4.2.1.3). Catalysed by aconitate hydratase A / 2-methylisocitrate dehydratase: acnA.
3) Isocitrate <=> 2-Oxoglutarate. Isocitrate + NADP+ <=> Oxalosuccinate + NADPH + H+ (R01899, EC 1.1.1.42). Catalysed by isocitrate dehydrogenase: icd (BTRA_3256). Then: Oxalosuccinate <=> 2-Oxoglutarate + CO2 (R00268, EC 1.1.1.42). Catalysed by isocitrate dehydrogenase: icd. Alternatively: Isocitrate + NADP+ <=> 2-Oxoglutarate + CO2 + NADPH + H+ (R00267, EC 1.1.1.42). Catalysed by isocitrate dehydrogenase: icd.
4) 2-Oxoglutarate + Enzyme N6-(lipoyl)lysine => [Dihydrolipoyllysine-residue succinyltransferase] S-succinyldihydrolipoyllysine. 2-Oxoglutarate + Thiamin diphosphate <=> 3-Carboxy-1-hydroxypropyl-ThPP + CO2 (R00621, EC 1.2.4.2). Catalysed by 2-oxoglutarate dehydrogenase E1 component: sucA (BTRA_2511). Then: 3-Carboxy-1-hydroxypropyl-ThPP + Enzyme N6-(lipoyl)lysine <=> [Dihydrolipoyllysine-residue succinyltransferase] S-succinyldihydrolipoyllysine + Thiamin diphosphate (R03316, EC 1.2.4.2). Catalysed by 2-oxoglutarate dehydrogenase E1 component: sucA. Alternatively: 2-Oxoglutarate + Enzyme N6-(lipoyl)lysine <=> [Dihydrolipoyllysine-residue succinyltransferase] S-succinyldihydrolipoyllysine + CO2 (R01700, EC 1.2.4.2). Catalysed by 2-oxoglutarate dehydrogenase E1 component: sucA.
5) [Dihydrolipoyllysine-residue succinyltransferase] S-succinyldihydrolipoyllysine => Succinyl-CoA + Enzyme N6-(dihydrolipoyl)lysine. Succinyl-CoA + Enzyme N6-(dihydrolipoyl)lysine <=> CoA + [Dihydrolipoyllysine-residue succinyltransferase] S-succinyldihydrolipoyllysine (R02570, EC 2.3.1.61). Catalysed by 2-oxoglutarate dehydrogenase E2 component (dihydrolipoamide succinyltransferase): sucB (BTRA_2510).
6) Enzyme N6-(dihydrolipoyl)lysine <=> Enzyme N6-(lipoyl)lysine. Enzyme N6-(dihydrolipoyl)lysine + NAD+ <=> Enzyme N6-(lipoyl)lysine + NADH + H+ (R07618, EC 1.8.1.4). Catalysed by dihydrolipoyl dehydrogenase: lpdA (BTRA_1791), lpdA (BTRA_2509), lpdA (BTRA_4977).
7) Succinyl-CoA <=> Succinate. ATP + Succinate + CoA <=> ADP + Orthophosphate + Succinyl-CoA (R00405, EC 6.2.1.5). Catalysed by succinyl-CoA synthetase alpha subunit: sucD (BTRA_3369); succinyl-CoA synthetase beta subunit: sucC (BTRA_3370). Alternatively: Succinyl-CoA + Acetate <=> Acetyl-CoA + Succinate (R10343, EC 2.8.3.18). Catalysed by succinyl-CoA:acetate CoA-transferase: BTRA_4575.
8) Succinate <=> Fumarate. Quinone + Succinate <=> Hydroquinone + Fumarate (R02164, EC 1.3.5.1). Catalysed by succinate dehydrogenase flavoprotein subunit: sdhA (BTRA_5716); succinate dehydrogenase iron-sulfur subunit: BTRA_5416, BTRA_5717; succinate dehydrogenase cytochrome b subunit: sdhC (BTRA_5714); succinate dehydrogenase membrane anchor subunit: sdhD (BTRA_5715).
9) Fumarate <=> (S)-Malate. (S)-Malate <=> Fumarate + H2O (R01082, EC 4.2.1.2). Catalysed by fumarate hydratase, class I: BTRA_4689; fumarate hydratase, class II: fumC (BTRA_1602).
10) (S)-Malate <=> Oxaloacetate. (S)-Malate + NAD+ <=> Oxaloacetate + NADH + H+ (R00342, EC 1.1.1.37). Catalysed by malate dehydrogenase: mdh (BTRA_4065), mdh (BTRA_5712).

[De novo purine biosynthesis, PRPP + glutamine => IMP (module M00048, complete in this genome)]
1) 5-Phospho-alpha-D-ribose 1-diphosphate + L-Glutamine <=> 5-Phosphoribosylamine. 5-Phosphoribosylamine + Diphosphate + L-Glutamate <=> L-Glutamine + 5-Phospho-alpha-D-ribose 1-diphosphate + H2O (R01072, EC 2.4.2.14). Catalysed by amidophosphoribosyltransferase: purF (BTRA_3474).
2) 5-Phosphoribosylamine <=> 5'-Phosphoribosylglycinamide. ATP + 5-Phosphoribosylamine + Glycine <=> ADP + Orthophosphate + 5'-Phosphoribosylglycinamide (R04144, EC 6.3.4.13). Catalysed by phosphoribosylamine---glycine ligase: purD (BTRA_2991).
3) 5'-Phosphoribosylglycinamide <=> 5'-Phosphoribosyl-N-formylglycinamide. 10-Formyltetrahydrofolate + 5'-Phosphoribosylglycinamide <=> Tetrahydrofolate + 5'-Phosphoribosyl-N-formylglycinamide (R04325, EC 2.1.2.2). Catalysed by phosphoribosylglycinamide formyltransferase 1: purN (BTRA_3243). Alternatively: Formate + ATP + 5'-Phosphoribosylglycinamide <=> ADP + Orthophosphate + 5'-Phosphoribosyl-N-formylglycinamide (R06974, EC 6.3.1.21). Catalysed by phosphoribosylglycinamide formyltransferase 2: purT (BTRA_3027).
4) 5'-Phosphoribosyl-N-formylglycinamide <=> 2-(Formamido)-N1-(5'-phosphoribosyl)acetamidine. ATP + 5'-Phosphoribosyl-N-formylglycinamide + L-Glutamine + H2O <=> ADP + Orthophosphate + 2-(Formamido)-N1-(5'-phosphoribosyl)acetamidine + L-Glutamate (R04463, EC 6.3.5.3). Catalysed by phosphoribosylformylglycinamidine synthase: purL (BTRA_2096).
5) 2-(Formamido)-N1-(5'-phosphoribosyl)acetamidine <=> Aminoimidazole ribotide. ATP + 2-(Formamido)-N1-(5'-phosphoribosyl)acetamidine <=> ADP + Orthophosphate + Aminoimidazole ribotide (R04208, EC 6.3.3.1). Catalysed by phosphoribosylformylglycinamidine cyclo-ligase: purM (BTRA_1216).
6) Aminoimidazole ribotide <=> 5-Carboxyamino-1-(5-phospho-D-ribosyl)imidazole. ATP + Aminoimidazole ribotide + HCO3- <=> ADP + Orthophosphate + 5-Carboxyamino-1-(5-phospho-D-ribosyl)imidazole (R07404, EC 6.3.4.18). Catalysed by 5-(carboxyamino)imidazole ribonucleotide synthase: purK (BTRA_3348).
7) 5-Carboxyamino-1-(5-phospho-D-ribosyl)imidazole <=> 1-(5-Phospho-D-ribosyl)-5-amino-4-imidazolecarboxylate (R07405, EC 5.4.99.18). Catalysed by 5-(carboxyamino)imidazole ribonucleotide mutase: purE (BTRA_3349).
8) 1-(5-Phospho-D-ribosyl)-5-amino-4-imidazolecarboxylate <=> 1-(5'-Phosphoribosyl)-5-amino-4-(N-succinocarboxamide)-imidazole. ATP + 1-(5-Phospho-D-ribosyl)-5-amino-4-imidazolecarboxylate + L-Aspartate <=> ADP + Orthophosphate + 1-(5'-Phosphoribosyl)-5-amino-4-(N-succinocarboxamide)-imidazole (R04591, EC 6.3.2.6). Catalysed by phosphoribosylaminoimidazole-succinocarboxamide synthase: purC (BTRA_3350).
9) 1-(5'-Phosphoribosyl)-5-amino-4-(N-succinocarboxamide)-imidazole <=> 1-(5'-Phosphoribosyl)-5-amino-4-imidazolecarboxamide. 1-(5'-Phosphoribosyl)-5-amino-4-(N-succinocarboxamide)-imidazole <=> Fumarate + 1-(5'-Phosphoribosyl)-5-amino-4-imidazolecarboxamide (R04559, EC 4.3.2.2). Catalysed by adenylosuccinate lyase: purB (BTRA_1122).
10) 1-(5'-Phosphoribosyl)-5-amino-4-imidazolecarboxamide <=> 1-(5'-Phosphoribosyl)-5-formamido-4-imidazolecarboxamide. 10-Formyltetrahydrofolate + 1-(5'-Phosphoribosyl)-5-amino-4-imidazolecarboxamide <=> Tetrahydrofolate + 1-(5'-Phosphoribosyl)-5-formamido-4-imidazolecarboxamide (R04560, EC 2.1.2.3). Catalysed by phosphoribosylaminoimidazolecarboxamide formyltransferase / IMP cyclohydrolase: purH (BTRA_1150).
11) 1-(5'-Phosphoribosyl)-5-formamido-4-imidazolecarboxamide <=> IMP. IMP + H2O <=> 1-(5'-Phosphoribosyl)-5-formamido-4-imidazolecarboxamide (R01127, EC 3.5.4.10). Catalysed by phosphoribosylaminoimidazolecarboxamide formyltransferase / IMP cyclohydrolase: purH.

[Pentose phosphate pathway (Pentose phosphate cycle) (module M00004, complete in this genome)]
1) beta-D-Glucose 6-phosphate <=> D-Glucono-1,5-lactone 6-phosphate. beta-D-Glucose 6-phosphate + NADP+ <=> D-Glucono-1,5-lactone 6-phosphate + NADPH + H+ (R02736, EC 1.1.1.363, 1.1.1.49). Catalysed by glucose-6-phosphate 1-dehydrogenase: zwf (BTRA_1454). Alternatively: beta-D-Glucose 6-phosphate + NAD+ <=> D-Glucono-1,5-lactone 6-phosphate + NADH + H+ (R10907, EC 1.1.1.363). Catalysed by glucose-6-phosphate 1-dehydrogenase: zwf.
2) D-Glucono-1,5-lactone 6-phosphate <=> 6-Phospho-D-gluconate. D-Glucono-1,5-lactone 6-phosphate + H2O <=> 6-Phospho-D-gluconate (R02035, EC 3.1.1.31). Catalysed by 6-phosphogluconolactonase: BTRA_1452; 6-phosphogluconolactonase: BTRA_3031.
3) 6-Phospho-D-gluconate <=> D-Ribulose 5-phosphate. 6-Phospho-D-gluconate + NADP+ <=> D-Ribulose 5-phosphate + CO2 + NADPH + H+ (R01528, EC 1.1.1.44). Catalysed by 6-phosphogluconate dehydrogenase: gnd (BTRA_5685). Alternatively: 6-Phospho-D-gluconate + NAD+ <=> D-Ribulose 5-phosphate + CO2 + NADH + H+ (R10221, EC 1.1.1.343). Catalysed by 6-phosphogluconate dehydrogenase: gnd.
4) D-Ribulose 5-phosphate <=> D-Xylulose 5-phosphate (R01529, EC 5.1.3.1). Catalysed by ribulose-phosphate 3-epimerase: rpe (BTRA_991).
5) From the product of step 3: D-Ribulose 5-phosphate <=> D-Ribose 5-phosphate. D-Ribose 5-phosphate <=> D-Ribulose 5-phosphate (R01056, EC 5.3.1.6). Catalysed by ribose 5-phosphate isomerase A: rpiA (BTRA_2472).
6) D-Ribose 5-phosphate + D-Xylulose 5-phosphate <=> Sedoheptulose 7-phosphate + D-Glyceraldehyde 3-phosphate. Sedoheptulose 7-phosphate + D-Glyceraldehyde 3-phosphate <=> D-Ribose 5-phosphate + D-Xylulose 5-phosphate (R01641, EC 2.2.1.1). Catalysed by transketolase: tkt (BTRA_1097), BTRA_1926, BTRA_1927.
7) Sedoheptulose 7-phosphate + D-Glyceraldehyde 3-phosphate <=> D-Erythrose 4-phosphate + D-Fructose 6-phosphate (R08575, EC 2.2.1.2). Catalysed by transaldolase: tal (BTRA_3044).
8) D-Erythrose 4-phosphate + D-Xylulose 5-phosphate <=> D-Fructose 6-phosphate + D-Glyceraldehyde 3-phosphate. D-Fructose 6-phosphate + D-Glyceraldehyde 3-phosphate <=> D-Erythrose 4-phosphate + D-Xylulose 5-phosphate (R01067, EC 2.2.1.1). Catalysed by transketolase: tkt, BTRA_1926, BTRA_1927.
9) D-Fructose 6-phosphate <=> alpha-D-Glucose 6-phosphate. alpha-D-Glucose 6-phosphate <=> D-Fructose 6-phosphate (R13199, EC 5.3.1.9). Catalysed by glucose-6-phosphate isomerase: BTRA_2093.
10) alpha-D-Glucose 6-phosphate <=> beta-D-Glucose 6-phosphate (R02739, EC 5.3.1.9). Catalysed by glucose-6-phosphate isomerase: BTRA_2093.

[Valine/isoleucine biosynthesis, pyruvate => valine / 2-oxobutanoate => isoleucine (module M00019, complete in this genome)]
1) Pyruvate <=> (S)-2-Acetolactate. (S)-2-Acetolactate + CO2 <=> 2 Pyruvate (R00226, EC 2.2.1.6). Catalysed by acetolactate synthase I/II/III large subunit: ilvB (BTRA_2958), BTRA_4180, BTRA_4663, BTRA_5547, BTRA_631; acetolactate synthase I/III small subunit: ilvN (BTRA_2957).
2) (S)-2-Acetolactate <=> 3-Hydroxy-3-methyl-2-oxobutanoic acid (R05071, EC 1.1.1.86). Catalysed by ketol-acid reductoisomerase: ilvC (BTRA_2956), BTRA_4766.
3) 3-Hydroxy-3-methyl-2-oxobutanoic acid => (R)-2,3-Dihydroxy-3-methylbutanoate. (R)-2,3-Dihydroxy-3-methylbutanoate + NADP+ <=> 3-Hydroxy-3-methyl-2-oxobutanoic acid + NADPH + H+ (R04440, EC 1.1.1.86). Catalysed by ketol-acid reductoisomerase: ilvC, BTRA_4766.
- Alternative to steps 2-3: (S)-2-Acetolactate => (R)-2,3-Dihydroxy-3-methylbutanoate. (R)-2,3-Dihydroxy-3-methylbutanoate + NADP+ <=> (S)-2-Acetolactate + NADPH + H+ (R04439, EC 1.1.1.86). Catalysed by ketol-acid reductoisomerase: ilvC, BTRA_4766.
